AGORA2 Salmonella enterica subsp enterica serovar Agona str 19 F 03, a genome-scale metabolic model of Salmonella enterica subsp enterica serovar Agona str 19 F 03: subsystems with one or two reactions

Toluene degradation
- (Hydroxymethylphenyl)succinyl-CoA + Nicotinamide adenine dinucleotide <-> Benzoylsuccinyl-CoA + proton + Nicotinamide adenine dinucleotide - reduced in the cytosol. (3S)-3-Hydroxyacyl-CoA:NAD+ oxidoreductase, encoded by SA19_RS24380 or SA19_RS20920.
- 4-Methylmuconolactone <-> 3-Methylmuconolactone in the cytosol. 4-Carboxymethyl-4-methylbut-2-en-1,4-olide methylmutase, encoded by WP_000098736.1.

Carbon fixation pathways in prokaryotes
- 3-hydroxypropanoyl-CoA(4-) <-> Water + acryloyl-CoA(4-) in the cytosol. 3-Hydroxypropionyl-CoA hydro-lyase, encoded by (SA19_RS24380 or SA19_RS20920) or (WP_001069128.1 or SA19_RS11815).

alpha-Linolenic acid metabolism
- 8-[(1R,2R)-3-Oxo-2-{(Z)-pent-2-enyl}cyclopentyl]octanoate + Nicotinamide adenine dinucleotide phosphate <-> 9(S),13(S)-12-Oxo-PDA + proton + Nicotinamide adenine dinucleotide phosphate - reduced in the cytosol. 8-[(1R,2R)-3-oxo-2-{(Z)-pent-2-enyl}cyclopentyl]octanoate:NADP+ 4-oxidoreductase, encoded by WP_000814346.1.

Glycine, serine and threonine metabolism
- 2-Aminobut-2-enoate + Water <-> 2-Oxobutanoate + Ammonium in the cytosol. 2-Aminobut-2-enoate aminohydrolase (spontaneous), encoded by SA19_RS11500.

Phosphonate and phosphinate metabolism
- (2-Aminoethyl)phosphonate + Pyruvate -> L-alanine + Phosphonoacetaldehyde in the cytosol. 2 aminoethylphosphonate pyruvate transaminase (EC 2.6.1.37), encoded by SA19_RS15815.

Atrazine degradation
- Biuret + Water <-> Allophanate + Ammonium in the cytosol. biuret amidohydrolase, encoded by WP_000114987.1 or SA19_RS27680.
- Biuret + Water + proton <-> Carbon dioxide + Ammonium + Urea in the cytosol. Biuret amidohydrolase, encoded by WP_000114987.1 or SA19_RS27680.

Transport, extracellular
- Benzamide [extracellular space] <-> Benzamide [periplasm]. Benzamide diffusion extracellular to periplasm, no gene assigned.

Benzoate degradation
- cis-1,2-dihydroxycyclohexa-3,5-diene-1-carboxylate + Nicotinamide adenine dinucleotide -> Catechol + Carbon dioxide + proton + Nicotinamide adenine dinucleotide - reduced in the cytosol. 1,2-dihydrodihydroxybenzoate dehydrogenase (EC 1.3.1.25), encoded by WP_001112174.1.
- 4-Carboxy-2-hydroxymuconate semialdehyde + Water <-> 4-Carboxy-2-oxo-4-pentenoate + Formate + proton in the cytosol. 4-Carboxy-2-hydroxymuconate semialdehyde Hydrolase, encoded by WP_001098923.1 or SA19_RS20405.

C5-branched dibasic acid metabolism
- (3S)-Citryl-CoA <-> Acetyl-CoA + proton + Oxaloacetate in the cytosol. (3S)-citryl-CoA oxaloacetate-lyase (acetyl-CoA-forming), encoded by SA19_RS19245 or WP_000478653.1.

Oxidative phosphorylation
- 2 Ferrocytochrome C + Hydrogen peroxide + 2 proton -> 2 Ferricytochrome c + 2 Water in the cytosol. Cytochrome c peroxidase (EC 1.11.1.5), encoded by WP_000724476.1.
- Water + Diphosphate -> proton + 2 hydrogenphosphate in the cytosol. Inorganic Diphosphatase (EC 3.6.1.1), encoded by (SA19_RS26670 or WP_000055079.1) or WP_001231950.1.

Biosynthesis of siderophore group nonribosomal peptides
- Water + Isochorismate -> 2,3-Dihydro-2,3-dihydroxybenzoate + Pyruvate in the cytosol. isochorismatase (EC 3.3.2.1), encoded by SA19_RS15055 or WP_001007164.1.
- 2,3-Dihydro-2,3-dihydroxybenzoate + Nicotinamide adenine dinucleotide <-> 2,3-Dihydroxybenzoate + proton + Nicotinamide adenine dinucleotide - reduced in the cytosol. 2,3-dihydro-2,3-dihydroxybenzoate dehydrogenase (EC 1.3.1.28), encoded by SA19_RS15050.

Nicotine degradation
- 2,6-Dihydroxypseudooxynicotine + Water <-> 2,6-Dihydroxypyridine + 4-Methylaminobutyrate + proton in the cytosol. 2,6-dihydroxypseudooxynicotine hydrolase, encoded by SA19_RS20405 or WP_001098923.1.
- 2,3-Dimethylmalate <-> Propionate + Pyruvate in the cytosol. 2,3-Dimethylmalate pyruvate-lyase, encoded by WP_000640013.1.

tRNA Charging
- L-Glutamyl-tRNA(Glu) + proton + Nicotinamide adenine dinucleotide phosphate - reduced -> L-Glutamate 1-semialdehyde + Nicotinamide adenine dinucleotide phosphate + tRNA (Glu) in the cytosol. glutamyl-tRNA reductase (EC 1.2.1.70), encoded by SA19_RS12315 or WP_000173208.1.
- ATP + L-glutamate + tRNA (Glu) -> AMP + L-Glutamyl-tRNA(Glu) + Diphosphate in the cytosol. Glutamyl-tRNA synthetase (EC 6.1.1.17), encoded by SA19_RS21045.

Inorganic ion metabolism
- Mercury + Nicotinamide adenine dinucleotide phosphate <-> proton + Hg2+ + Nicotinamide adenine dinucleotide phosphate - reduced in the cytosol. Hg:NADP+ oxidoreductase, encoded by SA19_RS20280.

Xylene degradation
- 2-Hydroxy-6-oxo-7-methylocta-2,4-dienoate + Water <-> proton + Isobutyrate, 2-Methylpropanoate + 2-Oxopent-4-enoate in the cytosol. 2-Hydroxy-6-oxo-7-methylocta-2,4-dienoate acylhydrolase, encoded by SA19_RS20405 or WP_001098923.1.
- Acetate + proton + 2-Oxopent-4-enoate <-> 2-Hydroxy-6-oxo-hept-2,4-dienoate + Water in the cytosol. 2-hydroxymuconic semi-aldehyde (m-xylene), encoded by SA19_RS20405 or WP_001098923.1.

Arachidonic acid metabolism
- 5(S)-HPETE(1-) + 2 Reduced glutathione -> 5(S)-HETE + Oxidized glutathione + Water in the cytosol. Glutathione Peroxidase (EC 1.11.1.9), encoded by WP_001181566.1 or SA19_RS07945.

Histone phosphorylation
- Protein serine <-> [Protein]-D-serine in the cytosol. [Protein]-L-serine epimerase, encoded by SA19_RS13075 or WP_000201803.1.
- ATP + Protein histidine -> ADP + proton + Protein N-pros-phosphohistidine in the cytosol. ATP:protein-L-histidine N(pi)-phosphotransferase, encoded by WP_000095689.1 or SA19_RS25660 or SA19_RS20675.

Limonene and pinene degradation
- cis-2-Methyl-5-isopropylhexa-2,5-dienal + Water + Nicotinamide adenine dinucleotide <-> cis-2-Methyl-5-isopropylhexa-2,5-dienoic acid + 2 proton + Nicotinamide adenine dinucleotide - reduced in the cytosol. cis-2-Methyl-5-isopropylhexa-2,5-dienal dehydrogenase, encoded by WP_000799940.1 or WP_001289141.1 or SA19_RS09260.
- Water + Nicotinamide adenine dinucleotide + trans-2-Methyl-5-isopropylhexa-2,5-dienal <-> 2 proton + Nicotinamide adenine dinucleotide - reduced + trans-2-Methyl-5-isopropylhexa-2,5-dienoic acid in the cytosol. trans-2-Methyl-5-isopropylhexa-2,5-dienal dehydrogenase, encoded by WP_000799940.1 or WP_001289141.1 or SA19_RS09260.

Naphthalene degradation
- 2-Methylnaphthalene + Fumarate -> Naphthyl-2-methyl-succinic acid in the cytosol. Spore photoproduct lyase (EC 4.1.99.-), encoded by WP_001076978.1.
- Naphthyl-2-methyl-succinic acid + Succinyl-CoA <-> Naphthyl-2-methyl-succinyl-CoA + Succinate in the cytosol. Acetyl-CoA:acetoacetyl-CoA transferase, alpha subunit (EC 2.8.3.8) (EC 2.8.3.-), encoded by SA19_RS08025 and SA19_RS08025.

D-Arginine and D-ornithine metabolism
- Ornithine <-> D-ornithinium(1+) in the cytosol. Ornithine racemase, encoded by SA19_RS20920 or SA19_RS24380.

Oxalate metabolism
- ATP + Coenzyme A + proton + oxalate(2-) <-> AMP + oxalyl-CoA + Diphosphate in the cytosol. Oxalate:CoA ligase (AMP-forming) (EC 6.2.1.8), encoded by SA19_RS20375 or WP_000153653.1.

Cyanoamino acid metabolism
- (Z)-Phenylacetaldehyde oxime <-> Benzyl cyanide + Water in the cytosol. (Z)-phenylacetaldehyde-oxime hydro-lyase, encoded by WP_000197892.1 or SA19_RS12170 or SA19_RS13475.

Aminophosphonate metabolism
- Water + Phosphonoacetaldehyde -> Acetaldehyde + hydrogenphosphate in the cytosol. phosphonoacetaldehyde hydrolase (EC 3.11.1.1), encoded by SA19_RS15810 or WP_001079739.1.

CoA catabolism
- Water + pantetheine -> cysteaminium + (R)-Pantothenate in the cytosol. (R)-Pantetheine Amidohydrolase (EC 3.5.1.92), encoded by WP_000368450.1 or SA19_RS18715.
- N-[(R)-pantothenoyl]-L-cysteinate + ATP <-> N-((R)-4-Phosphopantothenoyl)-L-cysteine + ADP + proton in the cytosol. ATP:Pantothenate 4-Phosphotransferase (EC 2.7.1.33), encoded by SA19_RS10820.

Lipoate metabolism
- ATP + Lipoate <-> lipoyl-AMP(1-) + Diphosphate in the cytosol. RE1944 (EC 2.3.1.65), encoded by SA19_RS23515 or SA19_RS23510.

Phosphatidylinositol phosphate metabolism
- Water + 1-phosphatidyl-1D-myo-inositol 3-phosphate(3-) <-> 1-phosphatidyl-1D-myo-inositol(1-) + hydrogenphosphate in the cytosol. RE3270C, encoded by WP_000106854.1.

Carbon fixation in photosynthetic organisms
- Water + Sedoheptulose 1,7-bisphosphate -> hydrogenphosphate + Sedoheptulose 7-phosphate in the cytosol. Sedoheptulose 1,7-bisphosphate 1-phosphohydrolase, encoded by SA19_RS20175.

Isoquinoline alkaloid biosynthesis
- S-Adenosyl-L-methionine + Phospholipid olefinic fatty acid <-> S-Adenosyl-L-homocysteine + proton + Phospholipid methylene fatty acid in the cytosol. S-Adenosyl-L-methionine:unsaturated-phospholipid methyltransferase, encoded by SA19_RS24320.

Bile acid synthesis
- Nicotinamide adenine dinucleotide + 5beta-cholestane-3alpha,7alpha,26-triol <-> proton + Nicotinamide adenine dinucleotide - reduced + 3alpha,7alpha-dihydroxy-5beta-cholestan-26-al in the cytosol. Alcohol Dehydrogenase Bile Acid Biosynthesis, encoded by SA19_RS27020 or WP_000864936.1 or WP_000152567.1 or SA19_RS17565 or SA19_RS16650.